A KEGG organism pathway
Organism: Streptomyces sp. CB09001
Genes are placed on KEGG's reference pathway by orthology. The organism may not use every step.
Only part of this genome's gene assignments is listed here.

Reactions:
- dTMP => dTDP. ATP + dTMP <=> ADP + dTDP (R02094, EC 2.7.4.9). Catalysed by dTMP kinase: tmk (C4J65_14460).
- Hypoxanthine => IMP. IMP + Diphosphate <=> Hypoxanthine + 5-Phospho-alpha-D-ribose 1-diphosphate (R01132, EC 2.4.2.8). Catalysed by hypoxanthine phosphoribosyltransferase: hpt (C4J65_14260).
- Guanine => GMP. GMP + Diphosphate <=> Guanine + 5-Phospho-alpha-D-ribose 1-diphosphate (R01229, EC 2.4.2.8). Catalysed by hypoxanthine phosphoribosyltransferase: hpt.
- dUMP => dUDP. ATP + dUMP <=> ADP + dUDP (R02098, EC 2.7.4.9). Catalysed by dTMP kinase: tmk.
- Xanthine => Xanthosine 5'-phosphate. Xanthosine 5'-phosphate + Diphosphate <=> Xanthine + 5-Phospho-alpha-D-ribose 1-diphosphate (R02142, EC 2.4.2.8). Catalysed by hypoxanthine phosphoribosyltransferase: hpt.

This pathway is Nucleotide metabolism - Streptomyces sp. CB09001.
KEGG pathway stcb01232
Class: Pathway map
